AGORA2 Campylobacter coli 151 9: Vitamin B2 metabolism
Organism: Campylobacter coli 151 9
11 reactions and 11 genes.

- D-ribulose 5-phosphate(2-) -> 3,4-dihydroxy-2-butanone 4-phosphate + Formate + proton in the cytosol. 3,4-Dihydroxy-2-butanone-4-phosphate synthase (EC 4.1.99.12), encoded by 887285.3.1105_6.peg.
- 4-(1-D-Ribitylamino)-5-aminouracil + 3,4-dihydroxy-2-butanone 4-phosphate -> 6,7-Dimethyl-8-(1-D-ribityl)lumazine + 2 Water + hydrogenphosphate in the cytosol. riboflavin synthase (EC 2.5.1.9), encoded by 887285.3.947_8.peg.
- 2 6,7-Dimethyl-8-(1-D-ribityl)lumazine -> 4-(1-D-Ribitylamino)-5-aminouracil + Riboflavin in the cytosol. riboflavin synthase (EC 2.5.1.9), encoded by 887285.3.490_10.peg.
- ATP + Riboflavin -> ADP + FMN + proton in the cytosol. Riboflavin Kinase (EC 2.7.1.26), encoded by 887285.3.1088_17_19.peg.
- ATP + FMN + proton -> Flavin adenine dinucleotide oxidized + Diphosphate in the cytosol. FMN Adenylyltransferase (EC 2.7.7.2), encoded by 887285.3.1088_17_19.peg.
- 2,5-Diamino-6-(ribosylamino)-4-(3H)-pyrimidinone 5-phosphate + Water + proton -> 5-Amino-6-(5-phosphoribosylamino)uracil + Ammonium in the cytosol. diaminohydroxyphosphoribosylaminopryrimidine deaminase (25drapp) (EC 3.5.4.26), encoded by 887285.3."1341_4.peg or 887285.3.1698_2_5".peg.
- 5-Amino-6-(5-phosphoribosylamino)uracil + proton + Nicotinamide adenine dinucleotide phosphate - reduced -> 5-Amino-6-(5-phosphoribitylamino)uracil + Nicotinamide adenine dinucleotide phosphate in the cytosol. 5-amino-6-(5-phosphoribosylamino)uracil reductase (EC 1.1.1.193), encoded by 887285.3.1698_2_5.peg.
- 5-Amino-6-(5-phosphoribitylamino)uracil + Water -> 4-(1-D-Ribitylamino)-5-aminouracil + hydrogenphosphate in the cytosol. pyrimidine phosphatase (EC 3.1.3.-), no gene assigned.
- GTP + 3 Water -> 2,5-Diamino-6-hydroxy-4-(5-phosphoribosylamino)-pyrimidine + Formate + 2 proton + Diphosphate in the cytosol. GTP cyclohydrolase II (EC 3.5.4.25), encoded by 887285.3."1105_6.peg or 887285.3.123".peg.
- 2,5-Diamino-6-hydroxy-4-(5-phosphoribosylamino)-pyrimidine + Water + proton -> 5-Amino-6-(5-phosphoribosylamino)uracil + Ammonium in the cytosol. diaminohydroxyphosphoribosylaminopyrimidine deaminase (EC 3.5.4.26), encoded by CCO8_RS00215 and CCO8_RS00215.
- ATP + GTP -> AMP + Guanosine 3-diphosphate 5-triphosphate + proton in the cytosol. GTP diphosphokinase (EC 2.7.6.5), encoded by CCO8_RS06365.

Genes: 887285.3.1698_2_5.peg, 887285.3.1105_6.peg, CCO8_RS00215, 887285.3."1341_4.peg, 887285.3.1698_2_5".peg, 887285.3.1088_17_19.peg, 887285.3."1105_6.peg, 887285.3.123".peg, CCO8_RS06365, 887285.3.947_8.peg, 887285.3.490_10.peg